# Cardiolipin Biosynthesis CL(18:2(9Z,12Z)/18:1(9Z)/20:2(11Z,14Z)/18:1(9Z)) (SMP0217487)

Organism: Homo sapiens
Category: Metabolic

## Description
Cardiolipin (CL) is an important component of the inner mitochondrial membrane where it constitutes about 20% of the total lipid composition. It is essential for the optimal function of numerous enzymes that are involved in mitochondrial energy metabolism (Wikipedia). Cardiolipin biosynthesis occurs mainly in the mitochondria, but there also exists an alternative synthesis route for CDP-diacylglycerol that takes place in the endoplasmic reticulum. This second route may supplement this pathway. All membrane-localized enzymes are coloured dark green in the image. First, dihydroxyacetone phosphate (or glycerone phosphate) from glycolysis is used by the cytosolic enzyme glycerol-3-phosphate dehydrogenase [NAD(+)] to synthesize sn-glycerol 3-phosphate. Second, the mitochondrial outer membrane enzyme glycerol-3-phosphate acyltransferase esterifies an acyl-group to the sn-1 position of sn-glycerol 3-phosphate to form 1-acyl-sn-glycerol 3-phosphate (lysophosphatidic acid or LPA). Third, the enzyme 1-acyl-sn-glycerol-3-phosphate acyltransferase converts LPA into phosphatidic acid (PA or 1,2-diacyl-sn-glycerol 3-phosphate) by esterifying an acyl-group to the sn-2 position of the glycerol backbone. PA is then transferred to the inner mitochondrial membrane to continue cardiolipin synthesis. Fourth, magnesium-dependent phosphatidate cytidylyltransferase catalyzes the conversion of PA into CDP-diacylglycerol. Fifth, CDP-diacylglycerol--glycerol-3-phosphate 3-phosphatidyltransferase synthesizes phosphatidylglycerophosphate (PGP). Sixth, phosphatidylglycerophosphatase and protein-tyrosine phosphatase dephosphorylates PGP to form phosphatidylglycerol (PG). Last, cardiolipin synthase catalyzes the synthesis of cardiolipin by transferring a phosphatidyl group from a second CDP-diacylglycerol to PG. It requires a divalent metal cation cofactor.

## References
PMID 16678169, PMID 21173190, PMID 22409430, PMID 16460752, PMID 24549054, PMID 7772607, PMID 14702039, PMID 17974005